ref_model_for_SBML (Fxe/biomodels): genome-scale metabolic model of Lactiplantibacillus plantarum WCFS1
File iBT721_v2.xml in the GitHub repository Fxe/biomodels.

The model has 781 reactions, 775 metabolites and 728 genes. Metabolites by compartment: cytosol 549, extra_organism 226.

Subsystems (reactions, genes):
- Reactions with no subsystem: 404, 505
- Exchange and demand reactions: 113, 0
- Transport: 99, 93
- Amino Acid Metabolism: 45, 17
- Nucleotide Salvage Pathways: 24, 7
- Transport  Extracellular: 14, 29
- Cofactor and Prosthetic Group Biosynthesis: 12, 13
- Alternate Carbon Metabolism: 10, 21
- Vitamins  Cofactor Biosynthesis: 8, 5
- Carbohydrate Metabolism: 6, 6
- Central Metabolism: 5, 1
- Cell Envelope Biosynthesis: 5, 5
- Arginine and Proline Metabolism: 4, 4
- Nucleotide Metabolism: 4, 1
- Sterol Biosynthesis: 4, 4
- Lipid  Cell Wall Metabolism: 2, 4
- Methionine Metabolism: 2, 3
- Alanine and aspartate metabolism: 2, 2
- Cysteine Metabolism: 2, 2
- Tyrosine  Tryptophan  and Phenylalanine Metabolism: 2, 6
- Other: 2, 4
- Valine  leucine  and isoleucine metabolism: 2, 1
- Cplx Carb: 2, 1
- Putative: 1, 1
- Citrate Cycle  TCA: 1, 6
- Glutamate metabolism: 1, 1
- Glyoxylate Metabolism: 1, 1
- Pyruvate metabolism: 1, 1
- GlycolysisGluconeogenesis: 1, 1
- Glycine and Serine Metabolism: 1, 1
- Pentose Phosphate Cycle: 1, 2

Biomass reaction protein synthesis LPL belonging to biomass version 60: 0.125 L Alanyl tRNA Ala + 0.04 L Arginyl tRNA Arg + 0.06 L Asparaginyl tRNA Asn + 0.06 L Aspartyl tRNA Asp + 0.306 ATP + 0.011 L Cysteinyl tRNA Cys + 0.083 L Glutaminyl tRNA Gln + 0.023 L Glutamyl tRNA Glu + 0.084 Glycyl tRNA Gly + 2 GTP + 2.306 H2O + 0.017 L Histidyl tRNA His + 0.043 L Isoleucyl tRNA Ile + 0.078 L Leucyl tRNA Leu + 0.066 L Lysine tRNA Lys + 0.022 L Methionyl tRNA Met + 0.034 L Phenylalanyl tRNA Phe + 0.04 L Prolyl tRNA Pro + 0.056 L Seryl tRNA Ser + 0.064 L Threonyl tRNA Thr + 0.006 L Tryptophanyl tRNA Trp + 0.028 L Tyrosyl tRNA Tyr + 0.06 L Valyl tRNA Val => 0.001 L plantarum specific protein composition for biomass version 60 + 0.306 ADP + 2 GDP + 2.306 H + 2.306 Phosphate + 0.125 tRNA Ala + 0.04 tRNA Arg + 0.06 tRNA Asn + 0.06 tRNA Asp + 0.011 tRNA Cys + 0.106 tRNA Glu + 0.084 tRNA Gly + 0.017 tRNA His + 0.043 tRNA Ile + 0.078 tRNA Leu + 0.066 tRNA Lys + 0.022 tRNA Met + 0.034 tRNA Phe + 0.04 tRNA Pro + 0.056 tRNA Ser + 0.064 tRNA Thr + 0.006 tRNA Trp + 0.028 tRNA Tyr + 0.06 tRNA Val

Biomass reaction biomass equation LPL specific: 0.1294 capsular polysaccharide linkage unit LPL specific + 0.000617 DNA LPL specific + 0.00013 lipoteichoic acid n25 LPL specific + 1e-05 moldybdopterin guanine dinucleotide + 0.1462 peptidoglycan with D lac as C terminal residue to form pentadepsipeptide + 0.00243 L plantarum specific protein composition for biomass version 60 + 0.002784 RNA LPL specific + 0.01378 ribitol teichoic acid n25 with glucose substitutions + 27.2 ATP + 1e-05 Biotin + 1.8e-05 Cardiolipin LPL specific + 0.0002 Coenzyme A + 27.2 H2O + 0.000164 1 lysyl phosphatidyl glycerol LPL specific + 0.002 Nicotinamide adenine dinucleotide + 0.000625 Phospatidylglycerol LPL specific + 1e-06 Pyridoxal 5 phosphate + 1e-05 5 6 7 8 Tetrahydrofolate + 1e-05 Thiamine diphosphate + 0.0002 Undecaprenyl diphosphate => 27.2 ADP + 27.2 H + 27.2 Phosphate